A KEGG organism pathway
Organism: Francisella salimarina (Prokaryotes > Bacteria > other Gammaproteobacteria > Francisella)
The steps and any description are KEGG's general ones. This genome's genes are matched to them by orthology.

[Reactions]
5-Carboxymethyl-2-hydroxymuconate <=> 5-Carboxy-2-oxohept-3-enedioate (R04379, EC 5.3.3.10). Catalysed by 5-carboxymethyl-2-hydroxymuconate isomerase: KQR59_00470.
2-Carboxy-2,5-dihydro-5-oxofuran-2-acetate => 2-Oxo-2,3-dihydrofuran-5-acetate. 2-Carboxy-2,5-dihydro-5-oxofuran-2-acetate <=> 2-Oxo-2,3-dihydrofuran-5-acetate + CO2 (R03470, EC 4.1.1.44). Catalysed by 4-carboxymuconolactone decarboxylase: KQR59_01405.
1-Hydroxymethylnaphthalene => 1-Naphthaldehyde. 1-Hydroxymethylnaphthalene + NAD+ <=> 1-Naphthaldehyde + NADH + H+ (R06917, EC 1.1.1.1). Catalysed by S-(hydroxymethyl)glutathione dehydrogenase / alcohol dehydrogenase: KQR59_01985.
(2-Naphthyl)methanol => 2-Naphthaldehyde. (2-Naphthyl)methanol + NAD+ <=> 2-Naphthaldehyde + NADH + H+ (R06927, EC 1.1.1.1). Catalysed by S-(hydroxymethyl)glutathione dehydrogenase / alcohol dehydrogenase: KQR59_01985.

Name of this pathway: Degradation of aromatic compounds - Francisella salimarina
KEGG pathway fsr01220
Class: Pathway map
